Organism: Bos taurus
Category: Metabolite Pathway / Metabolic
Propagated by homology from SMP0033990

Reactions among these elements:
1. Dihydroxyacetone phosphate + NADH => Glycerol 3-phosphate + NAD; catalysed by Glycerol-3-phosphate dehydrogenase [NAD(+)], cytoplasmic (GPD1)
2. Eicosanoyl-CoA + Glycerol 3-phosphate => Coenzyme A + LysoPA(20:0/0:0); catalysed by Glycerol-3-phosphate acyltransferase (GNPAT)
3. LysoPA(20:0/0:0) + Anteisoheptadecanoyl-CoA => Coenzyme A + PA(20:0/a-17:0); catalysed by 1-Acyl-sn-glycerol-3-phosphate acyltransferase (AGPAT1)
4. PA(20:0/a-17:0) + Water => DG(20:0/a-17:0/0:0) + Phosphate; catalysed by Phosphatidate phosphatase
5. DG(20:0/a-17:0/0:0) + Stearoyl-CoA => TG(20:0/a-17:0/18:0) + Coenzyme A; catalysed by Diacylglycerol O-acyltransferase

Proteins:
Glycerol-3-phosphate dehydrogenase [NAD(+)], cytoplasmic (GPD1, Q5EA88)

Metabolites:
Anteisoheptadecanoyl-CoA; Coenzyme A; DG(20:0/a-17:0/0:0); Dihydroxyacetone phosphate; Eicosanoyl-CoA; Glycerol 3-phosphate; Hydrogen Ion; LysoPA(20:0/0:0); NAD; NADH; PA(20:0/a-17:0); Phosphate; Stearoyl-CoA; TG(20:0/a-17:0/18:0); Water

Description:
A triglyceride (TG, triacylglycerol, TAG, or triacylglyceride) is an ester derived from glycerol and three fatty acids. Triglycerides are the main constituents of body fat in humans and other animals, as well as vegetable fat. They are also present in the blood to enable the bidirectional transference of adipose fat and blood glucose from the liver, and are a major component of human skin oils. (Wikipedia) De novo biosynthesis of triglycerides is also known as the phosphatidic acid pathway, and it is mainly associated with the liver and adipose tissue. All membrane-localized enzymes are coloured dark green in the image. First, dihydroxyacetone phosphate (or glycerone phosphate) from glycolysis is used by the cytosolic enzyme glycerol-3-phosphate dehydrogenase [NAD(+)] to synthesize sn-glycerol 3-phosphate. Second, the mitochondrial outer membrane enzyme glycerol-3-phosphate acyltransferase esterifies an acyl-group to the sn-1 position of sn-glycerol 3-phosphate to form 1-acyl-sn-glycerol 3-phosphate (lysophosphatidic acid or LPA). The next three steps are localized to the endoplasmic reticulum membrane. The enzyme 1-acyl-sn-glycerol-3-phosphate acyltransferase converts LPA into phosphatidic acid (1,2-diacyl-sn-glycerol 3-phosphate) by esterifying an acyl-group to the sn-2 position of the glycerol backbone. Next, magnesium-dependent phosphatidate phosphatase catalyzes the conversion of phosphatidic acid into diacylglycerol. Last, the enzyme diacylglycerol O-acyltransferase synthesizes triacylglycerol from diacylglycerol and a fatty acyl-CoA.

References:
PMID 16305752, PMID 16276094, PMID 11860120, PMID 19393038, PMID 11827942, PMID 12077321

Pathway: De Novo Triacylglycerol Biosynthesis TG(20:0/a-17:0/18:0) (SMP0159788)